One subsystem of AGORA2 Escherichia coli P0299917 2, a genome-scale metabolic model of Escherichia coli P0299917 2, version 2.01: 3 reactions and 1 gene.

1. Myo-Inositol 1-Phosphatase, EC 3.1.3.25
   H2O + 1D-myo-inositol 1-phosphate(2-) -> myo-inositol + phosphate  (cytosol)
   Genes: ECP02999172_RS14615
   Rhea 27673; KEGG R01185; MetaNetX MNXR101570

2. Myo-Inositol 3-Phosphatase, EC 3.1.3.25
   H2O + 1D-myo-inositol 3-phosphate(2-) -> myo-inositol + phosphate  (cytosol)
   Genes: ECP02999172_RS14615
   Rhea 30742; KEGG R01187; MetaNetX MNXR101574

3. Myo-Inositol 4-Phosphatase, EC 3.1.3.25
   H2O + 1D-myo-inositol 4-phosphate(2-) -> myo-inositol + phosphate  (cytosol)
   Genes: ECP02999172_RS14615
   Rhea 30738; KEGG R01186; MetaNetX MNXR101579

Subsystem: Inositol phosphate metabolism